Biotin metabolism in Yarrowia lipolytica CLIB122
Subsystem of BOFsensitivity_Yl (jdtibochab/sensitivityAnalysis), a genome-scale metabolic model of Yarrowia lipolytica CLIB122. It holds 4 reactions and 3 genes.

reaction | equation | compartment | EC | gene rule | PMID
8-amino-7-oxononanoate synthase | H+ + L-Alanine + Pimeloyl-CoA -> CoA + CO2 + 8-Amino-7-oxononanoate | cytosol | - | - | -
dethiobiotin synthase | CO2 + ATP + 7,8-Diaminononanoate <-> 3 H+ + Phosphate + ADP + Dethiobiotin | cytosol | - | YALIUNK1 | -
biotin synthase | Dethiobiotin + Sulfur <-> 2 H+ + Biotin | cytosol | - | YALI0D15400g | -
biotin-[acetyl-CoA-carboxylase] ligase | H+ + ATP + Biotin -> Diphosphate + Biotinyl 5 AMP | cytosol | - | YALI0E30591g | -